Pathway: Biosynthesis of secondary metabolites - Brucella melitensis M5-90 (part 1 of 2)
KEGG pathway bmg01110
Organism: Brucella melitensis M5-90 (Prokaryotes > Bacteria > Alphaproteobacteria > Brucella)
The steps and any description are KEGG's general ones. This genome's genes are matched to them by orthology.
Class: Pathway map

Valine/isoleucine biosynthesis, pyruvate => valine / 2-oxobutanoate => isoleucine (module M00019, complete in this genome)
(1) Pyruvate <=> (S)-2-Acetolactate. (S)-2-Acetolactate + CO2 <=> 2 Pyruvate (R00226, EC 2.2.1.6). Catalysed by acetolactate synthase I/II/III large subunit: BM590_A1390, BM590_B0913; acetolactate synthase I/III small subunit: BM590_A1389.
(2) (S)-2-Acetolactate <=> 3-Hydroxy-3-methyl-2-oxobutanoic acid (R05071, EC 1.1.1.86). Catalysed by ketol-acid reductoisomerase: BM590_A1382.
(3) 3-Hydroxy-3-methyl-2-oxobutanoic acid <=> (R)-2,3-Dihydroxy-3-methylbutanoate. (R)-2,3-Dihydroxy-3-methylbutanoate + NADP+ <=> 3-Hydroxy-3-methyl-2-oxobutanoic acid + NADPH + H+ (R04440, EC 1.1.1.86). Catalysed by ketol-acid reductoisomerase: BM590_A1382.
* Alternative to steps 2-3: (S)-2-Acetolactate => (R)-2,3-Dihydroxy-3-methylbutanoate. (R)-2,3-Dihydroxy-3-methylbutanoate + NADP+ <=> (S)-2-Acetolactate + NADPH + H+ (R04439, EC 1.1.1.86). Catalysed by ketol-acid reductoisomerase: BM590_A1382.
(4) (R)-2,3-Dihydroxy-3-methylbutanoate <=> 3-Methyl-2-oxobutanoic acid. (R)-2,3-Dihydroxy-3-methylbutanoate <=> 3-Methyl-2-oxobutanoic acid + H2O (R04441, EC 4.2.1.9). Catalysed by dihydroxy-acid dehydratase: BM590_A0097.
(5) 3-Methyl-2-oxobutanoic acid <=> L-Valine. L-Valine + 2-Oxoglutarate <=> 3-Methyl-2-oxobutanoic acid + L-Glutamate (R01214, EC 2.6.1.42). Catalysed by branched-chain amino acid aminotransferase: BM590_B0635.
(6) New starting compound: 2-Oxobutanoate <=> (S)-2-Aceto-2-hydroxybutanoate. Pyruvate + 2-Oxobutanoate <=> (S)-2-Aceto-2-hydroxybutanoate + CO2 (R08648, EC 2.2.1.6). Catalysed by acetolactate synthase I/II/III large subunit: BM590_A1390, BM590_B0913; acetolactate synthase I/III small subunit: BM590_A1389.
(7) (S)-2-Aceto-2-hydroxybutanoate <=> (R)-3-Hydroxy-3-methyl-2-oxopentanoate (R05069, EC 1.1.1.86). Catalysed by ketol-acid reductoisomerase: BM590_A1382.
(8) (R)-3-Hydroxy-3-methyl-2-oxopentanoate <=> (R)-2,3-Dihydroxy-3-methylpentanoate. (R)-2,3-Dihydroxy-3-methylpentanoate + NADP+ <=> (R)-3-Hydroxy-3-methyl-2-oxopentanoate + NADPH + H+ (R05068, EC 1.1.1.86). Catalysed by ketol-acid reductoisomerase: BM590_A1382.
(9) (R)-2,3-Dihydroxy-3-methylpentanoate <=> (S)-3-Methyl-2-oxopentanoic acid. (R)-2,3-Dihydroxy-3-methylpentanoate <=> (S)-3-Methyl-2-oxopentanoic acid + H2O (R05070, EC 4.2.1.9). Catalysed by dihydroxy-acid dehydratase: BM590_A0097.
(10) (S)-3-Methyl-2-oxopentanoic acid <=> L-Isoleucine. L-Isoleucine + 2-Oxoglutarate <=> (S)-3-Methyl-2-oxopentanoic acid + L-Glutamate (R02199, EC 2.6.1.42). Catalysed by branched-chain amino acid aminotransferase: BM590_B0635.

Histidine biosynthesis, PRPP => histidine (module M00026, complete in this genome)
(1) 5-Phospho-alpha-D-ribose 1-diphosphate <=> 1-(5-Phospho-D-ribosyl)-ATP. 1-(5-Phospho-D-ribosyl)-ATP + Diphosphate <=> ATP + 5-Phospho-alpha-D-ribose 1-diphosphate (R01071, EC 2.4.2.17). Catalysed by ATP phosphoribosyltransferase: hisG (BM590_B0185); ATP phosphoribosyltransferase regulatory subunit: hisZ (BM590_B0184).
(2) 1-(5-Phospho-D-ribosyl)-ATP <=> Phosphoribosyl-AMP. 1-(5-Phospho-D-ribosyl)-ATP + H2O <=> Phosphoribosyl-AMP + Diphosphate (R04035, EC 3.6.1.31). Catalysed by phosphoribosyl-ATP pyrophosphohydrolase: BM590_A2071.
(3) Phosphoribosyl-AMP <=> 5-(5-Phospho-D-ribosylaminoformimino)-1-(5-phosphoribosyl)-imidazole-4-carboxamide. Phosphoribosyl-AMP + H2O <=> 5-(5-Phospho-D-ribosylaminoformimino)-1-(5-phosphoribosyl)-imidazole-4-carboxamide (R04037, EC 3.5.4.19). Catalysed by phosphoribosyl-AMP cyclohydrolase: BM590_A1074.
(4) 5-(5-Phospho-D-ribosylaminoformimino)-1-(5-phosphoribosyl)-imidazole-4-carboxamide <=> N-(5'-Phospho-D-1'-ribulosylformimino)-5-amino-1-(5''-phospho-D-ribosyl)-4-imidazolecarboxamide (R04640, EC 5.3.1.16). Catalysed by phosphoribosylformimino-5-aminoimidazole carboxamide ribotide isomerase: BM590_A2069.
(5) N-(5'-Phospho-D-1'-ribulosylformimino)-5-amino-1-(5''-phospho-D-ribosyl)-4-imidazolecarboxamide <=> D-erythro-1-(Imidazol-4-yl)glycerol 3-phosphate. N-(5'-Phospho-D-1'-ribulosylformimino)-5-amino-1-(5''-phospho-D-ribosyl)-4-imidazolecarboxamide + L-Glutamine <=> D-erythro-1-(Imidazol-4-yl)glycerol 3-phosphate + 1-(5'-Phosphoribosyl)-5-amino-4-imidazolecarboxamide + L-Glutamate (R04558, EC 4.3.2.10). Catalysed by imidazole glycerol-phosphate synthase subunit HisF: BM590_A2070; imidazole glycerol-phosphate synthase subunit HisH: BM590_A2068.
(6) D-erythro-1-(Imidazol-4-yl)glycerol 3-phosphate <=> 3-(Imidazol-4-yl)-2-oxopropyl phosphate. D-erythro-1-(Imidazol-4-yl)glycerol 3-phosphate <=> 3-(Imidazol-4-yl)-2-oxopropyl phosphate + H2O (R03457, EC 4.2.1.19). Catalysed by imidazoleglycerol-phosphate dehydratase: BM590_A2066.
(7) 3-(Imidazol-4-yl)-2-oxopropyl phosphate <=> L-Histidinol phosphate. L-Histidinol phosphate + 2-Oxoglutarate <=> 3-(Imidazol-4-yl)-2-oxopropyl phosphate + L-Glutamate (R03243, EC 2.6.1.9). Catalysed by histidinol-phosphate aminotransferase: BM590_A0653, BM590_A1974.
(8) L-Histidinol phosphate <=> L-Histidinol. L-Histidinol phosphate + H2O <=> L-Histidinol + Orthophosphate (R03013, EC 3.1.3.15). Catalysed by histidinol-phosphatase: BM590_B0048.
(9) L-Histidinol <=> L-Histidinal. L-Histidinol + NAD+ <=> L-Histidinal + NADH + H+ (R03012, EC 1.1.1.23). Catalysed by histidinol dehydrogenase: BM590_A0283.
(10) L-Histidinal <=> L-Histidine. L-Histidinal + H2O + NAD+ <=> L-Histidine + NADH + H+ (R01163, EC 1.1.1.23). Catalysed by histidinol dehydrogenase: BM590_A0283.

Shikimate pathway, phosphoenolpyruvate + erythrose-4P => chorismate (module M00022, complete in this genome)
(1) Phosphoenolpyruvate + D-Erythrose 4-phosphate <=> 2-Dehydro-3-deoxy-D-arabino-heptonate 7-phosphate. Phosphoenolpyruvate + D-Erythrose 4-phosphate + H2O <=> 2-Dehydro-3-deoxy-D-arabino-heptonate 7-phosphate + Orthophosphate (R01826, EC 2.5.1.54). Catalysed by 3-deoxy-7-phosphoheptulonate synthase: BM590_A1014.
(2) 2-Dehydro-3-deoxy-D-arabino-heptonate 7-phosphate <=> 3-Dehydroquinate. 2-Dehydro-3-deoxy-D-arabino-heptonate 7-phosphate <=> 3-Dehydroquinate + Orthophosphate (R03083, EC 4.2.3.4). Catalysed by 3-dehydroquinate synthase: BM590_A2012.
(3) 3-Dehydroquinate <=> 3-Dehydroshikimate. 3-Dehydroquinate <=> 3-Dehydroshikimate + H2O (R03084, EC 4.2.1.10). Catalysed by 3-dehydroquinate dehydratase II: BM590_A0916.
(4) 3-Dehydroshikimate <=> Shikimate. Shikimate + NADP+ <=> 3-Dehydroshikimate + NADPH + H+ (R02413, EC 1.1.1.25). Catalysed by shikimate dehydrogenase: BM590_A2053.
(5) Shikimate <=> Shikimate 3-phosphate. ATP + Shikimate <=> ADP + Shikimate 3-phosphate (R02412, EC 2.7.1.71). Catalysed by shikimate kinase: BM590_A2013.
(6) Shikimate 3-phosphate <=> 5-O-(1-Carboxyvinyl)-3-phosphoshikimate. Phosphoenolpyruvate + Shikimate 3-phosphate <=> Orthophosphate + 5-O-(1-Carboxyvinyl)-3-phosphoshikimate (R03460, EC 2.5.1.19). Catalysed by 3-phosphoshikimate 1-carboxyvinyltransferase: BM590_A0026.
(7) 5-O-(1-Carboxyvinyl)-3-phosphoshikimate <=> Chorismate. 5-O-(1-Carboxyvinyl)-3-phosphoshikimate <=> Chorismate + Orthophosphate (R01714, EC 4.2.3.5). Catalysed by chorismate synthase: BM590_A0448.

Tryptophan biosynthesis, chorismate => tryptophan (module M00023, complete in this genome)
(1) Chorismate <=> Anthranilate. Chorismate + Ammonia <=> Anthranilate + Pyruvate + H2O (R00985, EC 4.1.3.27). Catalysed by anthranilate synthase: BM590_A1564. Alternatively: Chorismate + L-Glutamine <=> Anthranilate + Pyruvate + L-Glutamate (R00986, EC 4.1.3.27). Catalysed by anthranilate synthase: BM590_A1564.
(2) Anthranilate <=> N-(5-Phospho-D-ribosyl)anthranilate. N-(5-Phospho-D-ribosyl)anthranilate + Diphosphate <=> Anthranilate + 5-Phospho-alpha-D-ribose 1-diphosphate (R01073, EC 2.4.2.18). Catalysed by anthranilate phosphoribosyltransferase: BM590_A1139.
(3) N-(5-Phospho-D-ribosyl)anthranilate <=> 1-(2-Carboxyphenylamino)-1-deoxy-D-ribulose 5-phosphate (R03509, EC 5.3.1.24). Catalysed by phosphoribosylanthranilate isomerase: BM590_A2095.
(4) 1-(2-Carboxyphenylamino)-1-deoxy-D-ribulose 5-phosphate <=> Indoleglycerol phosphate. 1-(2-Carboxyphenylamino)-1-deoxy-D-ribulose 5-phosphate <=> Indoleglycerol phosphate + CO2 + H2O (R03508, EC 4.1.1.48). Catalysed by indole-3-glycerol phosphate synthase: BM590_A1140.
(5) Indoleglycerol phosphate <=> L-Tryptophan. L-Serine + Indoleglycerol phosphate <=> L-Tryptophan + D-Glyceraldehyde 3-phosphate + H2O (R02722, EC 4.2.1.20). Catalysed by tryptophan synthase alpha chain: BM590_A2092; tryptophan synthase beta chain: BM590_A2094.

Glyoxylate cycle (module M00012, complete in this genome)
(1) Acetyl-CoA + Oxaloacetate <=> Citrate. Citrate + CoA <=> Acetyl-CoA + H2O + Oxaloacetate (R00351, EC 2.3.3.1). Catalysed by citrate synthase: BM590_A1148.
(2) Citrate <=> cis-Aconitate. Citrate <=> cis-Aconitate + H2O (R01325, EC 4.2.1.3). Catalysed by aconitate hydratase A / 2-methylisocitrate dehydratase: BM590_A0091.
(3) cis-Aconitate <=> Isocitrate. Isocitrate <=> cis-Aconitate + H2O (R01900, EC 4.2.1.3). Catalysed by aconitate hydratase A / 2-methylisocitrate dehydratase: BM590_A0091.
(4) Isocitrate <=> Glyoxylate. Isocitrate <=> Succinate + Glyoxylate (R00479, EC 4.1.3.1). Catalysed by isocitrate/methylisocitrate lyase: BM590_A1603.
(5) Acetyl-CoA + Glyoxylate <=> (S)-Malate. (S)-Malate + CoA <=> Acetyl-CoA + H2O + Glyoxylate (R00472, EC 2.3.3.9). Catalysed by malate synthase: BM590_A1638.
(6) (S)-Malate <=> Oxaloacetate. (S)-Malate + NAD+ <=> Oxaloacetate + NADH + H+ (R00342, EC 1.1.1.37). Catalysed by malate dehydrogenase: BM590_A1913.

Threonine biosynthesis, aspartate => homoserine => threonine (module M00018, complete in this genome)
(1) L-Aspartate <=> 4-Phospho-L-aspartate. ATP + L-Aspartate <=> ADP + 4-Phospho-L-aspartate (R00480, EC 2.7.2.4). Catalysed by aspartate kinase: BM590_A1858.
(2) 4-Phospho-L-aspartate <=> L-Aspartate 4-semialdehyde. L-Aspartate 4-semialdehyde + Orthophosphate + NADP+ <=> 4-Phospho-L-aspartate + NADPH + H+ (R02291, EC 1.2.1.11). Catalysed by aspartate-semialdehyde dehydrogenase: BM590_B0849.
(3) L-Aspartate 4-semialdehyde <=> L-Homoserine. L-Homoserine + NAD+ <=> L-Aspartate 4-semialdehyde + NADH + H+ (R01773, EC 1.1.1.3). Catalysed by homoserine dehydrogenase: BM590_A1277. Alternatively: L-Homoserine + NADP+ <=> L-Aspartate 4-semialdehyde + NADPH + H+ (R01775, EC 1.1.1.3). Catalysed by homoserine dehydrogenase: BM590_A1277.
(4) L-Homoserine <=> O-Phospho-L-homoserine. ATP + L-Homoserine <=> ADP + O-Phospho-L-homoserine (R01771, EC 2.7.1.39). Catalysed by homoserine kinase type II: BM590_A0494.
(5) O-Phospho-L-homoserine <=> L-Threonine. O-Phospho-L-homoserine + H2O <=> L-Threonine + Orthophosphate (R01466, EC 4.2.3.1). Catalysed by threonine synthase: BM590_A0502.

Leucine biosynthesis, 2-oxoisovalerate => 2-oxoisocaproate (module M00432, complete in this genome)
(1) 3-Methyl-2-oxobutanoic acid + Acetyl-CoA <=> alpha-Isopropylmalate. alpha-Isopropylmalate + CoA <=> Acetyl-CoA + 3-Methyl-2-oxobutanoic acid + H2O (R01213, EC 2.3.3.13). Catalysed by 2-isopropylmalate synthase: BM590_A0693, BM590_A1560.
(2) alpha-Isopropylmalate <=> (2R,3S)-3-Isopropylmalate. alpha-Isopropylmalate <=> 2-Isopropylmaleate + H2O (R03968, EC 4.2.1.33). Catalysed by 3-isopropylmalate/(R)-2-methylmalate dehydratase large subunit: BM590_A1891; 3-isopropylmalate/(R)-2-methylmalate dehydratase small subunit: leuD (BM590_B0845). Then: (2R,3S)-3-Isopropylmalate <=> 2-Isopropylmaleate + H2O (R04001, EC 4.2.1.33). Catalysed by 3-isopropylmalate/(R)-2-methylmalate dehydratase large subunit: BM590_A1891; 3-isopropylmalate/(R)-2-methylmalate dehydratase small subunit: leuD.
(3) (2R,3S)-3-Isopropylmalate => 4-Methyl-2-oxopentanoate. (2R,3S)-3-Isopropylmalate + NAD+ <=> (2S)-2-Isopropyl-3-oxosuccinate + NADH + H+ (R04426, EC 1.1.1.85). Catalysed by 3-isopropylmalate dehydrogenase: leuB (BM590_B0853). Then: 4-Methyl-2-oxopentanoate + CO2 <=> (2S)-2-Isopropyl-3-oxosuccinate (R01652). Non-enzymatic.

Cysteine biosynthesis, serine => cysteine (module M00021, complete in this genome)
(1) L-Serine <=> O-Acetyl-L-serine. L-Serine + Acetyl-CoA <=> O-Acetyl-L-serine + CoA (R00586, EC 2.3.1.30). Catalysed by serine O-acetyltransferase: BM590_A1264.
(2) O-Acetyl-L-serine + Hydrogen sulfide <=> L-Cysteine. O-Acetyl-L-serine + Hydrogen sulfide <=> L-Cysteine + Acetate (R00897, EC 2.5.1.47). Catalysed by cysteine synthase: BM590_A1051, BM590_A1953.

Heme biosynthesis, plants and bacteria, glutamate => heme (module M00121, partly present)
(1) L-Glutamate <=> L-Glutamyl-tRNA(Glu). tRNA(Glu) + L-Glutamate + ATP <=> L-Glutamyl-tRNA(Glu) + Diphosphate + AMP (R05578, EC 6.1.1.17). Catalysed by glutamyl-tRNA synthetase: BM590_A1017, BM590_A1147.
(2) L-Glutamyl-tRNA(Glu) <=> (S)-4-Amino-5-oxopentanoate. Reaction R04109. No gene is listed for this step.
(3) (S)-4-Amino-5-oxopentanoate <=> 5-Aminolevulinate. 5-Aminolevulinate <=> (S)-4-Amino-5-oxopentanoate (R02272, EC 5.4.3.8). Catalysed by glutamate-1-semialdehyde 2,1-aminomutase: BM590_B0407, BM590_B1054.
(4) 5-Aminolevulinate <=> Porphobilinogen. 2 5-Aminolevulinate <=> Porphobilinogen + 2 H2O (R00036, EC 4.2.1.24). Catalysed by porphobilinogen synthase: BM590_A0768.
(5) Porphobilinogen <=> Hydroxymethylbilane. 4 Porphobilinogen + H2O <=> Hydroxymethylbilane + 4 Ammonia (R00084, EC 2.5.1.61). Catalysed by hydroxymethylbilane synthase: BM590_A1872.
(6) Hydroxymethylbilane <=> Uroporphyrinogen III. Hydroxymethylbilane <=> Uroporphyrinogen III + H2O (R03165, EC 4.2.1.75). Catalysed by uroporphyrinogen-III synthase: BM590_A1871.
(7) Uroporphyrinogen III <=> Coproporphyrinogen III. Uroporphyrinogen III <=> Coproporphyrinogen III + 4 CO2 (R03197, EC 4.1.1.37). Catalysed by uroporphyrinogen decarboxylase: BM590_A2050.
(8) Coproporphyrinogen III <=> Protoporphyrinogen IX. Coproporphyrinogen III + Oxygen <=> Protoporphyrinogen IX + 2 CO2 + 2 H2O (R03220, EC 1.3.3.3). Catalysed by coproporphyrinogen III oxidase: BM590_A1544. Alternatively: Coproporphyrinogen III + 2 S-Adenosyl-L-methionine <=> Protoporphyrinogen IX + 2 CO2 + 2 L-Methionine + 2 5'-Deoxyadenosine (R06895, EC 1.3.98.3). Catalysed by oxygen-independent coproporphyrinogen III oxidase: BM590_A0673, BM590_B1182.
(9) Protoporphyrinogen IX => Protoporphyrin. Protoporphyrinogen IX + 3 Acceptor <=> Protoporphyrin + 3 Reduced acceptor (R12605, EC 1.3.99.-). Catalysed by protoporphyrinogen IX oxidase: BM590_A2049.
(10) Protoporphyrin <=> Heme. Protoporphyrin + Fe2+ <=> Heme + 2 H+ (R00310, EC 4.98.1.1). Catalysed by protoporphyrin/coproporphyrin ferrochelatase: hemH (BM590_B0078).

Riboflavin biosynthesis, plants and bacteria, GTP => riboflavin/FMN/FAD (module M00125, partly present)
(1) GTP <=> 2,5-Diamino-6-(5-phospho-D-ribosylamino)pyrimidin-4(3H)-one. GTP + 4 H2O <=> Formate + 2,5-Diamino-6-(5-phospho-D-ribosylamino)pyrimidin-4(3H)-one + 2 Orthophosphate (R00425, EC 3.5.4.25). Catalysed by 3,4-dihydroxy 2-butanone 4-phosphate synthase / GTP cyclohydrolase II: BM590_A0449.
(2) 2,5-Diamino-6-(5-phospho-D-ribosylamino)pyrimidin-4(3H)-one <=> 5-Amino-6-(5'-phosphoribosylamino)uracil. 2,5-Diamino-6-(5-phospho-D-ribosylamino)pyrimidin-4(3H)-one + H2O <=> 5-Amino-6-(5'-phosphoribosylamino)uracil + Ammonia (R03459, EC 3.5.4.26). Catalysed by diaminohydroxyphosphoribosylaminopyrimidine deaminase / 5-amino-6-(5-phosphoribosylamino)uracil reductase: BM590_A0776.
(3) 5-Amino-6-(5'-phosphoribosylamino)uracil <=> 5-Amino-6-(5'-phospho-D-ribitylamino)uracil. 5-Amino-6-(5'-phospho-D-ribitylamino)uracil + NADP+ <=> 5-Amino-6-(5'-phosphoribosylamino)uracil + NADPH + H+ (R03458, EC 1.1.1.193). Catalysed by diaminohydroxyphosphoribosylaminopyrimidine deaminase / 5-amino-6-(5-phosphoribosylamino)uracil reductase: BM590_A0776.
(4) 5-Amino-6-(5'-phospho-D-ribitylamino)uracil <=> 5-Amino-6-(1-D-ribitylamino)uracil. Reaction R07280. No gene is listed for this step.
(5) New starting compound: D-Ribulose 5-phosphate <=> L-3,4-Dihydroxybutan-2-one 4-phosphate. D-Ribulose 5-phosphate <=> L-3,4-Dihydroxybutan-2-one 4-phosphate + Formate (R07281, EC 4.1.99.12). Catalysed by 3,4-dihydroxy 2-butanone 4-phosphate synthase / GTP cyclohydrolase II: BM590_A0449.
(6) 5-Amino-6-(1-D-ribitylamino)uracil + L-3,4-Dihydroxybutan-2-one 4-phosphate <=> 6,7-Dimethyl-8-(D-ribityl)lumazine. 5-Amino-6-(1-D-ribitylamino)uracil + L-3,4-Dihydroxybutan-2-one 4-phosphate <=> 6,7-Dimethyl-8-(D-ribityl)lumazine + 2 H2O + Orthophosphate (R04457, EC 2.5.1.78). Catalysed by 6,7-dimethyl-8-ribityllumazine synthase: BM590_A0778, BM590_B0658.
(7) 6,7-Dimethyl-8-(D-ribityl)lumazine <=> Riboflavin. 2 6,7-Dimethyl-8-(D-ribityl)lumazine <=> Riboflavin + 5-Amino-6-(1-D-ribitylamino)uracil (R00066, EC 2.5.1.9). Catalysed by riboflavin synthase: BM590_A0777.
(8) Riboflavin <=> FMN. ATP + Riboflavin <=> ADP + FMN (R00549, EC 2.7.1.26). Catalysed by riboflavin kinase / FMN adenylyltransferase: ribF (BM590_B0194).
(9) FMN <=> FAD. ATP + FMN <=> Diphosphate + FAD (R00161, EC 2.7.7.2). Catalysed by riboflavin kinase / FMN adenylyltransferase: ribF.

Lysine biosynthesis, DAP aminotransferase pathway, aspartate => lysine (module M00527, partly present)
(1) L-Aspartate <=> 4-Phospho-L-aspartate. Reaction R00480 (BM590_A1858), as in step 1 of module M00018.
(2) 4-Phospho-L-aspartate <=> L-Aspartate 4-semialdehyde. Reaction R02291 (BM590_B0849), as in step 2 of module M00018.
(3) L-Aspartate 4-semialdehyde <=> (2S,4S)-4-Hydroxy-2,3,4,5-tetrahydrodipicolinate. L-Aspartate 4-semialdehyde + Pyruvate <=> (2S,4S)-4-Hydroxy-2,3,4,5-tetrahydrodipicolinate + H2O (R10147, EC 4.3.3.7). Catalysed by 4-hydroxy-tetrahydrodipicolinate synthase: BM590_A0664, BM590_B0375.
(4) (2S,4S)-4-Hydroxy-2,3,4,5-tetrahydrodipicolinate <=> 2,3,4,5-Tetrahydrodipicolinate. 2,3,4,5-Tetrahydrodipicolinate + NAD+ + H2O <=> (2S,4S)-4-Hydroxy-2,3,4,5-tetrahydrodipicolinate + NADH + H+ (R04198, EC 1.17.1.8). Catalysed by 4-hydroxy-tetrahydrodipicolinate reductase: dapB (BM590_B1025). Alternatively: 2,3,4,5-Tetrahydrodipicolinate + NADP+ + H2O <=> (2S,4S)-4-Hydroxy-2,3,4,5-tetrahydrodipicolinate + NADPH + H+ (R04199, EC 1.17.1.8). Catalysed by 4-hydroxy-tetrahydrodipicolinate reductase: dapB.
(5) 2,3,4,5-Tetrahydrodipicolinate <=> LL-2,6-Diaminoheptanedioate. Reaction R07613. No gene is listed for this step.
(6) LL-2,6-Diaminoheptanedioate <=> meso-2,6-Diaminoheptanedioate (R02735, EC 5.1.1.7). Catalysed by diaminopimelate epimerase: BM590_A1917.
(7) meso-2,6-Diaminoheptanedioate <=> L-Lysine. meso-2,6-Diaminoheptanedioate <=> L-Lysine + CO2 (R00451, EC 4.1.1.20). Catalysed by diaminopimelate decarboxylase: BM590_A1970.

C5 isoprenoid biosynthesis, non-mevalonate pathway (module M00096, partly present)
(1) D-Glyceraldehyde 3-phosphate + Pyruvate <=> 1-Deoxy-D-xylulose 5-phosphate. Pyruvate + D-Glyceraldehyde 3-phosphate <=> 1-Deoxy-D-xylulose 5-phosphate + CO2 (R05636, EC 2.2.1.7). Catalysed by 1-deoxy-D-xylulose-5-phosphate synthase: BM590_A0456.
(2) 1-Deoxy-D-xylulose 5-phosphate <=> 2-C-Methyl-D-erythritol 4-phosphate. Reaction R05688. No gene is listed for this step.
(3) 2-C-Methyl-D-erythritol 4-phosphate <=> 4-(Cytidine 5'-diphospho)-2-C-methyl-D-erythritol. 2-C-Methyl-D-erythritol 4-phosphate + CTP <=> 4-(Cytidine 5'-diphospho)-2-C-methyl-D-erythritol + Diphosphate (R05633, EC 2.7.7.60). Catalysed by 2-C-methyl-D-erythritol 4-phosphate cytidylyltransferase / 2-C-methyl-D-erythritol 2,4-cyclodiphosphate synthase: BM590_A1118.
(4) 4-(Cytidine 5'-diphospho)-2-C-methyl-D-erythritol <=> 2-Phospho-4-(cytidine 5'-diphospho)-2-C-methyl-D-erythritol. 4-(Cytidine 5'-diphospho)-2-C-methyl-D-erythritol + ATP <=> 2-Phospho-4-(cytidine 5'-diphospho)-2-C-methyl-D-erythritol + ADP (R05634, EC 2.7.1.148). Catalysed by 4-diphosphocytidyl-2-C-methyl-D-erythritol kinase: BM590_A0416.
(5) 2-Phospho-4-(cytidine 5'-diphospho)-2-C-methyl-D-erythritol <=> 2-C-Methyl-D-erythritol 2,4-cyclodiphosphate. 2-Phospho-4-(cytidine 5'-diphospho)-2-C-methyl-D-erythritol <=> 2-C-Methyl-D-erythritol 2,4-cyclodiphosphate + CMP (R05637, EC 4.6.1.12). Catalysed by 2-C-methyl-D-erythritol 4-phosphate cytidylyltransferase / 2-C-methyl-D-erythritol 2,4-cyclodiphosphate synthase: BM590_A1118.
(6) 2-C-Methyl-D-erythritol 2,4-cyclodiphosphate <=> 1-Hydroxy-2-methyl-2-butenyl 4-diphosphate. 2-C-Methyl-D-erythritol 2,4-cyclodiphosphate + 2 Reduced ferredoxin <=> 1-Hydroxy-2-methyl-2-butenyl 4-diphosphate + H2O + 2 Oxidized ferredoxin (R08689, EC 1.17.7.1). Catalysed by (E)-4-hydroxy-3-methylbut-2-enyl-diphosphate synthase: BM590_A1771. Alternatively: 1-Hydroxy-2-methyl-2-butenyl 4-diphosphate + H2O + Oxidized flavodoxin <=> 2-C-Methyl-D-erythritol 2,4-cyclodiphosphate + Reduced flavodoxin (R10859, EC 1.17.7.3). Catalysed by (E)-4-hydroxy-3-methylbut-2-enyl-diphosphate synthase: BM590_A1771.
(7) 1-Hydroxy-2-methyl-2-butenyl 4-diphosphate <=> Isopentenyl diphosphate. 1-Hydroxy-2-methyl-2-butenyl 4-diphosphate + 2 Reduced ferredoxin + 2 H+ <=> Isopentenyl diphosphate + 2 Oxidized ferredoxin + H2O (R05884, EC 1.17.7.4). Catalysed by 4-hydroxy-3-methylbut-2-en-1-yl diphosphate reductase: BM590_A0493.
(8) Isopentenyl diphosphate <=> Dimethylallyl diphosphate. Reaction R01123. No gene is listed for this step.

Siroheme biosynthesis, glutamyl-tRNA => siroheme (module M00846, partly present)
(1) L-Glutamyl-tRNA(Glu) <=> (S)-4-Amino-5-oxopentanoate. Reaction R04109. No gene is listed for this step.
(2) (S)-4-Amino-5-oxopentanoate <=> 5-Aminolevulinate. Reaction R02272 (BM590_B0407, BM590_B1054), as in step 3 of module M00121.
(3) 5-Aminolevulinate <=> Porphobilinogen. Reaction R00036 (BM590_A0768), as in step 4 of module M00121.
(4) Porphobilinogen <=> Hydroxymethylbilane. Reaction R00084 (BM590_A1872), as in step 5 of module M00121.
(5) Hydroxymethylbilane <=> Uroporphyrinogen III. Reaction R03165 (BM590_A1871), as in step 6 of module M00121.
(6) Uroporphyrinogen III <=> Precorrin 2. 2 S-Adenosyl-L-methionine + Uroporphyrinogen III <=> 2 S-Adenosyl-L-homocysteine + Precorrin 2 (R03194, EC 2.1.1.107). Catalysed by uroporphyrin-III C-methyltransferase / precorrin-2 dehydrogenase / sirohydrochlorin ferrochelatase: BM590_A0188; uroporphyrin-III C-methyltransferase: BM590_A1301.
(7) Precorrin 2 <=> Sirohydrochlorin. Precorrin 2 + NAD+ <=> Sirohydrochlorin + NADH + H+ (R03947, EC 1.3.1.76). Catalysed by uroporphyrin-III C-methyltransferase / precorrin-2 dehydrogenase / sirohydrochlorin ferrochelatase: BM590_A0188.
(8) Sirohydrochlorin <=> Siroheme. Siroheme + 2 H+ <=> Fe2+ + Sirohydrochlorin (R02864, EC 4.99.1.4). Catalysed by uroporphyrin-III C-methyltransferase / precorrin-2 dehydrogenase / sirohydrochlorin ferrochelatase: BM590_A0188.

Ubiquinone biosynthesis, O2-independent, prokaryotes, chorismate (+ polyprenyl-PP) => ubiquinol (module M00989, partly present)
(1) Chorismate <=> 4-Hydroxybenzoate. Reaction R01302. No gene is listed for this step.
(2) 4-Hydroxybenzoate + all-trans-Polyprenyl diphosphate <=> 4-Hydroxy-3-polyprenylbenzoate. all-trans-Polyprenyl diphosphate + 4-Hydroxybenzoate <=> 4-Hydroxy-3-polyprenylbenzoate + Diphosphate (R05000, EC 2.5.1.39). Catalysed by 4-hydroxybenzoate polyprenyltransferase: BM590_A0435.
(3) 4-Hydroxy-3-polyprenylbenzoate <=> 2-Polyprenylphenol. 2-Polyprenylphenol + CO2 <=> 4-Hydroxy-3-polyprenylbenzoate (R04985, EC 4.1.1.98). Catalysed by 4-hydroxy-3-polyprenylbenzoate decarboxylase: ubiD (BM590_B0286); flavin prenyltransferase: BM590_B0287.
(4) 2-Polyprenylphenol <=> 2-Polyprenyl-6-hydroxyphenol. 2-Polyprenylphenol + Prephenate + Acceptor <=> 2-Polyprenyl-6-hydroxyphenol + Phenylpyruvate + CO2 + Reduced acceptor (R13439, EC 1.97.1.15). Catalysed by 2-(all-trans-polyprenyl)phenol 6-hydroxylase (prephenate) UbiU: BM590_B0284; 2-(all-trans-polyprenyl)phenol 6-hydroxylase (prephenate) UbiV: BM590_B0283.
(5) 2-Polyprenyl-6-hydroxyphenol <=> 2-Polyprenyl-6-methoxyphenol. 2-Polyprenyl-6-hydroxyphenol + S-Adenosyl-L-methionine <=> 2-Polyprenyl-6-methoxyphenol + S-Adenosyl-L-homocysteine (R08769, EC 2.1.1.222). Catalysed by 2-polyprenyl-6-hydroxyphenyl methylase / 3-demethylubiquinone-9 3-methyltransferase: BM590_A1859.
(6) 2-Polyprenyl-6-methoxyphenol <=> 2-Methoxy-6-all-trans-polyprenyl-1,4-benzoquinol. 2-Polyprenyl-6-methoxyphenol + Prephenate + Acceptor <=> 2-Methoxy-6-all-trans-polyprenyl-1,4-benzoquinol + Phenylpyruvate + CO2 + Reduced acceptor (R13440, EC 1.97.1.15). Catalysed by 2-(all-trans-polyprenyl)phenol 6-hydroxylase (prephenate) UbiU: BM590_B0284; 2-(all-trans-polyprenyl)phenol 6-hydroxylase (prephenate) UbiV: BM590_B0283.
(7) 2-Methoxy-6-all-trans-polyprenyl-1,4-benzoquinol <=> 5-Methoxy-2-methyl-3-(all-trans-polyprenyl)benzene-1,4-diol. S-Adenosyl-L-methionine + 2-Methoxy-6-all-trans-polyprenyl-1,4-benzoquinol <=> S-Adenosyl-L-homocysteine + 5-Methoxy-2-methyl-3-(all-trans-polyprenyl)benzene-1,4-diol (R09737, EC 2.1.1.201). Catalysed by demethylmenaquinone methyltransferase / 2-methoxy-6-polyprenyl-1,4-benzoquinol methylase: ubiE (BM590_B1040).
(8) 5-Methoxy-2-methyl-3-(all-trans-polyprenyl)benzene-1,4-diol <=> 3-Demethylubiquinol. 5-Methoxy-2-methyl-3-(all-trans-polyprenyl)benzene-1,4-diol + Prephenate + Acceptor <=> 3-Demethylubiquinol + Phenylpyruvate + CO2 + Reduced acceptor (R13441, EC 1.97.1.15). Catalysed by 2-(all-trans-polyprenyl)phenol 6-hydroxylase (prephenate) UbiU: BM590_B0284; 2-(all-trans-polyprenyl)phenol 6-hydroxylase (prephenate) UbiV: BM590_B0283.
(9) 3-Demethylubiquinol <=> Ubiquinol. S-Adenosyl-L-methionine + 3-Demethylubiquinol <=> S-Adenosyl-L-homocysteine + Ubiquinol (R12657, EC 2.1.1.64). Catalysed by 2-polyprenyl-6-hydroxyphenyl methylase / 3-demethylubiquinone-9 3-methyltransferase: BM590_A1859.

Ornithine-ammonia cycle (module M00978, partly present)
(1) Ammonia <=> L-Glutamine. ATP + L-Glutamate + Ammonia <=> ADP + Orthophosphate + L-Glutamine (R00253, EC 6.3.1.2). Catalysed by glutamine synthetase: BM590_A1005, BM590_B0698, BM590_B0731.
(2) L-Glutamine <=> Carbamoyl phosphate. 2 ATP + L-Glutamine + HCO3- + H2O <=> 2 ADP + Orthophosphate + L-Glutamate + Carbamoyl phosphate (R00575, EC 6.3.5.5). Catalysed by carbamoyl-phosphate synthase large subunit: BM590_A1487; carbamoyl-phosphate synthase small subunit: BM590_A1482.
(3) Carbamoyl phosphate <=> L-Citrulline. Carbamoyl phosphate + L-Ornithine <=> Orthophosphate + L-Citrulline (R01398, EC 2.1.3.3). Catalysed by ornithine carbamoyltransferase: BM590_A0329.
(4) L-Citrulline <=> N-(L-Arginino)succinate. ATP + L-Citrulline + L-Aspartate <=> AMP + Diphosphate + N-(L-Arginino)succinate (R01954, EC 6.3.4.5). Catalysed by argininosuccinate synthase: BM590_A0074.
(5) N-(L-Arginino)succinate <=> L-Arginine. N-(L-Arginino)succinate <=> Fumarate + L-Arginine (R01086, EC 4.3.2.1). Catalysed by argininosuccinate lyase: BM590_A1968.
(6) L-Arginine <=> CO2 + Ammonia. Reaction R13308. No gene is listed for this step.

Pantothenate biosynthesis, valine/L-aspartate => pantothenate (module M00119, partly present)
(1) L-Valine <=> 3-Methyl-2-oxobutanoic acid. Reaction R01214 (BM590_B0635), as in step 5 of module M00019.
(2) 3-Methyl-2-oxobutanoic acid <=> 2-Dehydropantoate. 5,10-Methylenetetrahydrofolate + 3-Methyl-2-oxobutanoic acid + H2O <=> Tetrahydrofolate + 2-Dehydropantoate (R01226, EC 2.1.2.11). Catalysed by 3-methyl-2-oxobutanoate hydroxymethyltransferase: BM590_A0358.
(3) 2-Dehydropantoate <=> (R)-Pantoate. Reaction R02472. No gene is listed for this step.
(4) New starting compound: L-Aspartate <=> beta-Alanine. L-Aspartate <=> beta-Alanine + CO2 (R00489, EC 4.1.1.15). Catalysed by glutamate decarboxylase: gadB (BM590_B0326).
(5) (R)-Pantoate + beta-Alanine <=> Pantothenate. ATP + (R)-Pantoate + beta-Alanine <=> AMP + Diphosphate + Pantothenate (R02473, EC 6.3.2.1). Catalysed by pantoate--beta-alanine ligase: BM590_A0357.

Phenylalanine biosynthesis, chorismate => phenylpyruvate => phenylalanine (module M00024, partly present)
(1) Chorismate <=> Prephenate (R01715, EC 5.4.99.5). Catalysed by chorismate mutase: BM590_A1816.
(2) Prephenate <=> Phenylpyruvate. Prephenate <=> Phenylpyruvate + H2O + CO2 (R01373, EC 4.2.1.51). Catalysed by prephenate dehydratase: BM590_A0037.
(3) Phenylpyruvate <=> L-Phenylalanine. L-Phenylalanine + 2-Oxoglutarate <=> Phenylpyruvate + L-Glutamate (R00694, EC 2.6.1.1, 2.6.1.9). Catalysed by aspartate aminotransferase: BM590_A1493; histidinol-phosphate aminotransferase: BM590_A0653, BM590_A1974.

C10-C20 isoprenoid biosynthesis, bacteria (module M00364, partly present)
(1) Dimethylallyl diphosphate + Isopentenyl diphosphate <=> Geranyl diphosphate. Dimethylallyl diphosphate + Isopentenyl diphosphate <=> Diphosphate + Geranyl diphosphate (R01658, EC 2.5.1.1). Catalysed by farnesyl diphosphate synthase: BM590_A1770.
(2) Geranyl diphosphate + Isopentenyl diphosphate <=> trans,trans-Farnesyl diphosphate. Geranyl diphosphate + Isopentenyl diphosphate <=> Diphosphate + trans,trans-Farnesyl diphosphate (R02003, EC 2.5.1.10). Catalysed by farnesyl diphosphate synthase: BM590_A1770.
(3) trans,trans-Farnesyl diphosphate + Isopentenyl diphosphate <=> Geranylgeranyl diphosphate. Reaction R02061. No gene is listed for this step.

Further reactions
* Acetyl-CoA <=> Acetoacetyl-CoA. 2 Acetyl-CoA <=> CoA + Acetoacetyl-CoA (R00238, EC 2.3.1.9). Catalysed by acetyl-CoA C-acetyltransferase: BM590_A1765, BM590_B0424, BM590_B0760.
* trans-Anhydromevalonate 5-phosphate <=> Isopentenyl phosphate. trans-Anhydromevalonate 5-phosphate <=> Isopentenyl phosphate + CO2 (R12895, EC 4.1.1.126). Catalysed by flavin prenyltransferase: BM590_B0287.
* (5S,6S)-6-Amino-5-hydroxycyclohexa-1,3-diene-1-carboxylate <=> (1R,6S)-6-Amino-5-oxocyclohex-2-ene-1-carboxylate (R09707, EC 5.3.3.17). Catalysed by trans-2,3-dihydro-3-hydroxyanthranilate isomerase: BM590_A1377.
* Chorismate <=> Isochorismate (R01717, EC 5.4.4.2). Catalysed by isochorismate synthase: BM590_B0017.
* 2-Phosphoglycolate <=> Glycolate. 2-Phosphoglycolate + H2O <=> Glycolate + Orthophosphate (R01334, EC 3.1.3.18). Catalysed by phosphoglycolate phosphatase: BM590_A0315, BM590_A1003, BM590_A1009.
* Glycolate + Oxygen <=> Glyoxylate + Hydrogen peroxide (R00475, EC 1.1.3.15). Catalysed by glycolate dehydrogenase FAD-linked subunit: BM590_B0175; glycolate dehydrogenase FAD-binding subunit: BM590_B0176; glycolate dehydrogenase iron-sulfur subunit: BM590_B0177.
* Hydrogen peroxide <=> Oxygen. 2 Hydrogen peroxide <=> Oxygen + 2 H2O (R00009, EC 1.11.1.6). Catalysed by catalase: BM590_B0343.
* Glycine <=> L-Serine. 5,10-Methylenetetrahydrofolate + Glycine + H2O <=> Tetrahydrofolate + L-Serine (R00945, EC 2.1.2.1). Catalysed by glycine hydroxymethyltransferase: BM590_A0774.
* Hydroxypyruvate <=> D-Glycerate. D-Glycerate + NAD+ <=> Hydroxypyruvate + NADH + H+ (R01388, EC 1.1.1.26, 1.1.1.81). Catalysed by glyoxylate reductase: BM590_A2165; glyoxylate/hydroxypyruvate reductase: BM590_A0005.
* Hydroxypyruvate <=> D-Glycerate. D-Glycerate + NADP+ <=> Hydroxypyruvate + NADPH + H+ (R01392, EC 1.1.1.79, 1.1.1.81). Catalysed by glyoxylate/hydroxypyruvate reductase: BM590_A0005.
* Glycine <=> Ammonia. Glycine + Tetrahydrofolate + NAD+ <=> 5,10-Methylenetetrahydrofolate + Ammonia + CO2 + NADH + H+ (R01221, EC 1.4.1.27). Catalysed by glycine cleavage system P protein (glycine dehydrogenase): gcvP (BM590_B0691); dihydrolipoyl dehydrogenase: BM590_A1124, BM590_A1905, lpdA (BM590_B0499); glycine cleavage system T protein (aminomethyltransferase): gcvT (BM590_B0693); glycine cleavage system H protein: gcvH (BM590_B0692).
* Demethylmenaquinol <=> Menaquinol. Demethylmenaquinol + S-Adenosyl-L-methionine <=> Menaquinol + S-Adenosyl-L-homocysteine (R09736, EC 2.1.1.163). Catalysed by demethylmenaquinone methyltransferase / 2-methoxy-6-polyprenyl-1,4-benzoquinol methylase: ubiE.
* 2-Polyprenyl-6-methoxyphenol <=> 2-Methoxy-6-all-trans-polyprenyl-1,4-benzoquinol. 2-Polyprenyl-6-methoxyphenol + Oxygen <=> 2-Methoxy-6-all-trans-polyprenyl-1,4-benzoquinol + H2O (R12658, EC 1.14.13.-). Catalysed by 2-octaprenyl-6-methoxyphenol hydroxylase: BM590_A1884, BM590_B0545.
* D-Fructose 6-phosphate <=> D-Mannose 6-phosphate. D-Mannose 6-phosphate <=> D-Fructose 6-phosphate (R00772, EC 5.3.1.8). Catalysed by mannose-1-phosphate guanylyltransferase / mannose-6-phosphate isomerase: BM590_B0336; mannose-6-phosphate isomerase: BM590_A0551.
* D-Mannose 6-phosphate <=> D-Mannose 1-phosphate (R01818, EC 5.4.2.8). Catalysed by phosphomannomutase: BM590_A0549, BM590_B0337.
* D-Mannose 1-phosphate <=> GDP-mannose. GTP + D-Mannose 1-phosphate <=> Diphosphate + GDP-mannose (R00885, EC 2.7.7.13). Catalysed by mannose-1-phosphate guanylyltransferase: BM590_A0550; mannose-1-phosphate guanylyltransferase / mannose-6-phosphate isomerase: BM590_B0336.
* Glycine <=> 5-Aminolevulinate. Succinyl-CoA + Glycine <=> 5-Aminolevulinate + CoA + CO2 (R00830, EC 2.3.1.37). Catalysed by 5-aminolevulinate synthase: BM590_A0347.
* Anthraniloyl-CoA <=> 2-Methylquinolin-4-ol. Anthraniloyl-CoA + 2 Malonyl-CoA <=> 2-Methylquinolin-4-ol + 3 CO2 + 3 CoA (R12049, EC 2.3.1.-). Catalysed by acyl carrier protein: BM590_A0477.
* Indoleglycerol phosphate <=> Indole. Indoleglycerol phosphate <=> Indole + D-Glyceraldehyde 3-phosphate (R02340, EC 4.2.1.20). Catalysed by tryptophan synthase alpha chain: BM590_A2092; tryptophan synthase beta chain: BM590_A2094.
* L-Methionine <=> S-Adenosyl-L-methionine. Orthophosphate + Diphosphate + S-Adenosyl-L-methionine <=> ATP + L-Methionine + H2O (R00177, EC 2.5.1.6). Catalysed by S-adenosylmethionine synthetase: BM590_A2147.
* dTDP-4-oxo-6-deoxy-D-glucose <=> dTDP-4-dehydro-beta-L-rhamnose (R06514, EC 5.1.3.13). Catalysed by dTDP-4-dehydrorhamnose 3,5-epimerase: BM590_B0411.
* L-Arogenate <=> L-Tyrosine. L-Arogenate + NAD+ <=> L-Tyrosine + CO2 + NADH + H+ (R00732, EC 1.3.1.43). Catalysed by cyclohexadieny/prephenate dehydrogenase: BM590_A1975.
* L-Arogenate <=> L-Phenylalanine. L-Arogenate <=> L-Phenylalanine + H2O + CO2 (R00691, EC 4.2.1.51). Catalysed by prephenate dehydratase: BM590_A0037.
* L-Glutamate + L-Cysteine => gamma-L-Glutamyl-L-cysteine. ATP + L-Glutamate + L-Cysteine <=> ADP + Orthophosphate + gamma-L-Glutamyl-L-cysteine (R00894, EC 6.3.2.2). Catalysed by glutamate---cysteine ligase: BM590_B0725.
* trans,trans-Farnesyl diphosphate <=> di-trans,poly-cis-Undecaprenyl diphosphate. trans,trans-Farnesyl diphosphate + 8 Isopentenyl diphosphate <=> di-trans,poly-cis-Undecaprenyl diphosphate + 8 Diphosphate (R06447, EC 2.5.1.31). Catalysed by undecaprenyl diphosphate synthase: BM590_A1157.
* trans,trans-Farnesyl diphosphate <=> all-trans-Octaprenyl diphosphate. trans,trans-Farnesyl diphosphate + 5 Isopentenyl diphosphate <=> all-trans-Octaprenyl diphosphate + 5 Diphosphate (R09248, EC 2.5.1.90). Catalysed by octaprenyl-diphosphate synthase: BM590_A0422.
* Acyl-carrier protein + Malonyl-CoA <=> Malonyl-[acyl-carrier protein]. Malonyl-CoA + Acyl-carrier protein <=> CoA + Malonyl-[acyl-carrier protein] (R01626, EC 2.3.1.39). Catalysed by [acyl-carrier-protein] S-malonyltransferase: BM590_A0475.
* Acetyl-CoA <=> Malonyl-CoA. ATP + Acetyl-CoA + HCO3- <=> ADP + Orthophosphate + Malonyl-CoA (R00742, EC 6.4.1.2). Catalysed by acetyl-CoA carboxylase, biotin carboxylase subunit: BM590_A0914; acetyl-CoA carboxylase carboxyl transferase subunit alpha: BM590_A2015; acetyl-CoA carboxylase carboxyl transferase subunit beta: BM590_A2091; acetyl-CoA carboxylase biotin carboxyl carrier protein: BM590_A0915.
